Pathway: Pantothenate and CoA biosynthesis - Streptococcus equi subsp. zooepidemicus MGCS10565
KEGG pathway sez00770
Organism: Streptococcus equi subsp. zooepidemicus MGCS10565 (Prokaryotes > Bacteria > Bacilli > Streptococcus)
Derived from the reference map by orthology, which does not show that the pathway is active here.
Class: Metabolism > Metabolism of cofactors and vitamins

Coenzyme A biosynthesis, pantothenate => CoA (module M00120, complete in this genome)
Step 1: Pantothenate => D-4'-Phosphopantothenate. ATP + Pantothenate <=> ADP + D-4'-Phosphopantothenate (R03018, EC 2.7.1.33). Catalysed by type I pantothenate kinase: coaA (Sez_0931).
Step 2: D-4'-Phosphopantothenate => (R)-4'-Phosphopantothenoyl-L-cysteine. CTP + D-4'-Phosphopantothenate + L-Cysteine <=> CMP + Diphosphate + (R)-4'-Phosphopantothenoyl-L-cysteine (R04231, EC 6.3.2.5). Catalysed by phosphopantothenate---cysteine ligase (CTP): coaBC (Sez_0944).
Step 3: (R)-4'-Phosphopantothenoyl-L-cysteine => Pantetheine 4'-phosphate. (R)-4'-Phosphopantothenoyl-L-cysteine <=> Pantetheine 4'-phosphate + CO2 (R03269, EC 4.1.1.36). Catalysed by phosphopantothenoylcysteine decarboxylase: coaC (Sez_0943).
Step 4: Pantetheine 4'-phosphate <=> Dephospho-CoA. ATP + Pantetheine 4'-phosphate <=> Diphosphate + Dephospho-CoA (R03035, EC 2.7.7.3). Catalysed by pantetheine-phosphate adenylyltransferase: coaD (Sez_0576).
Step 5: Dephospho-CoA => CoA. ATP + Dephospho-CoA <=> ADP + CoA (R00130, EC 2.7.1.24). Catalysed by dephospho-CoA kinase: coaE (Sez_1422).

Further reactions
  2-Dehydropantoate <=> (R)-Pantoate. (R)-Pantoate + NADP+ <=> 2-Dehydropantoate + NADPH + H+ (R02472, EC 1.1.1.169). Catalysed by 2-dehydropantoate 2-reductase: Sez_1107.
  L-Valine <=> 3-Methyl-2-oxobutanoic acid. L-Valine + 2-Oxoglutarate <=> 3-Methyl-2-oxobutanoic acid + L-Glutamate (R01214, EC 2.6.1.42). Catalysed by branched-chain amino acid aminotransferase: ilvE (Sez_1146).
  CoA + Apo-[acyl-carrier protein] => Acyl-carrier protein + Adenosine 3',5'-bisphosphate. CoA + Apo-[acyl-carrier protein] <=> Adenosine 3',5'-bisphosphate + Acyl-carrier protein (R01625, EC 2.7.8.7). Catalysed by holo-[acyl-carrier protein] synthase: acpS (Sez_0368).
  Pantetheine => Pantetheine 4'-phosphate. ATP + Pantetheine <=> ADP + Pantetheine 4'-phosphate (R02971, EC 2.7.1.33). Catalysed by type I pantothenate kinase: coaA.
  N-((R)-Pantothenoyl)-L-cysteine => (R)-4'-Phosphopantothenoyl-L-cysteine. ATP + N-((R)-Pantothenoyl)-L-cysteine <=> ADP + (R)-4'-Phosphopantothenoyl-L-cysteine (R04391, EC 2.7.1.33). Catalysed by type I pantothenate kinase: coaA.

Modules complete in this genome
  Coenzyme A biosynthesis, pantothenate => CoA (M00120)
